Path2Models BMID000000141243: Ether lipid metabolism
Organism: Pseudomonas aeruginosa (strain LESB58)
3 reactions and 3 genes.
The model assigns no subsystems; reactions are grouped by the KEGG pathway of their KEGG reaction, so a group may be only a fragment of its pathway. Arrows are two-way because the pipeline did not curate directions.

reaction | equation | compartment | EC | gene rule | PMID
MNXR59623_i: 1-Acyl-glycerone-3-phosphate:long-chain-alcohol O-3-phospho-2-oxopropanyltransferase | 1-acylglycerone 3-phosphate + fatty alcohol <-> Long-chain acid anion + O-alkylglycerone phosphate | intracellular | 2.5.1.26 | PLES_20341 | -
MNXR17265_i: Plasmenylethanolamine ethanolamine phosphohydrolase | H(+) + phosphoethanolamine + 1-O-(alk-1-enyl)-2-O-acylglycerol <-> 1-(alk-1-enyl)-2-acyl-sn-glycero-3-phosphoethanolamine + H2O | intracellular | 3.1.4.3 | PLES_17461 or PLES_44741 | -
MNXR17268_i: R07384 | H(+) + 1-(alk-1-enyl)-2-acyl-sn-glycero-3-phosphoethanolamine + CMP <-> 1-O-(alk-1-enyl)-2-O-acylglycerol + CDP-ethanolamine(1-) | intracellular | 2.7.8.1 | PLES_17461 or PLES_44741 | -

Genes: PLES_20341, PLES_17461, PLES_44741